EMBL GEMs Rothia dentocariosa ATCC 17931: PHAs Metabolism
Organism: Rothia dentocariosa ATCC 17931
6 reactions and 1 gene.
The model file names no subsystems; reactions are grouped by the subsystem or pathway that their identifiers have in BiGG, VMH, KEGG or MetaCyc, so a group may be only a fragment of its pathway.

1. 3 Hydroxyacyl ACPCoA Transacylase
   (R)-3-Hydroxydodecanoyl-[acyl-carrier protein] + CoA ⇌ Acyl carrier protein + (R)-3-Hydroxydodecanoyl-CoA  (cytosol)

2. 3 Hydroxyacyl ACPCoA Transacylase
   (R)-3-Hydroxytetradecanoyl-[acyl-carrier protein] + CoA ⇌ Acyl carrier protein + (R)-3-hydroxytetradecanoyl-coa  (cytosol)

3. 3 Hydroxyacyl ACPCoA Transacylase
   (R)-3-Hydroxyhexanoyl-[acyl-carrier protein] + CoA ⇌ Acyl carrier protein + (R)-Hydroxyhexanoyl-CoA  (cytosol)

4. 3R  3 Hydroxyacyl CoANADP oxidoreductase, EC 1.1.1.36
   3-Oxohexanoyl-CoA + H+ + NADPH ⇌ NADP+ + (R)-Hydroxyhexanoyl-CoA  (cytosol)
   Genes: HMPREF0733_RS02890 [WP_013397888_1]

5. 3R  3 Hydroxyacyl CoANADP oxidoreductase, EC 1.1.1.36
   3-Oxotetradecanoyl-CoA + H+ + NADPH ⇌ NADP+ + (R)-3-hydroxytetradecanoyl-coa  (cytosol)
   Genes: HMPREF0733_RS02890 [WP_013397888_1]

6. R  Hydroxyacyl CoANADP oxidoreductase
   3-Oxododecanoyl-CoA + H+ + NADPH ⇌ NADP+ + (R)-3-Hydroxydodecanoyl-CoA  (cytosol)
   Genes: HMPREF0733_RS02890 [WP_013397888_1]